Organism: Caenorhabditis elegans
Category: Metabolic

Steps:
1. NADH + Dihydroxyacetone phosphate + Hydrogen Ion => NAD + Glycerol 3-phosphate; catalyst: Glycerol-3-phosphate dehydrogenase [NAD(+)], cytoplasmic (gpdh-2)
2. alpha-Linolenoyl-CoA + Glycerol 3-phosphate => Coenzyme A + LPA(18:3(9Z,12Z,15Z)/0:0); catalyst: Probable glycerol-3-phosphate acyltransferase, mitochondrial (acl-6)
3. Transport: LPA(18:3(9Z,12Z,15Z)/0:0) [Mitochondrial Outer Membrane] => LPA(18:3(9Z,12Z,15Z)/0:0) [Endoplasmic Reticulum Membrane]
4. Arachidonyl-CoA + LPA(18:3(9Z,12Z,15Z)/0:0) => Coenzyme A + PA(18:3(9Z,12Z,15Z)/20:4(5Z,8Z,11Z,14Z)); catalyst: Putative 1-acyl-sn-glycerol-3-phosphate acyltransferase acl-1 (acl-1)
5. Water + PA(18:3(9Z,12Z,15Z)/20:4(5Z,8Z,11Z,14Z)) => DG(18:3(9Z,12Z,15Z)/20:4(5Z,8Z,11Z,14Z)/0:0) + Phosphate; catalyst: LiPIN (Mammalian lipodystrophy associated) homolog (lpin-1)
6. DG(18:3(9Z,12Z,15Z)/20:4(5Z,8Z,11Z,14Z)/0:0) + Arachidonyl-CoA => Coenzyme A + TG(18:3(9Z,12Z,15Z)/20:4(5Z,8Z,11Z,14Z)/20:4(5Z,8Z,11Z,14Z)); catalyst: O-acyltransferase (mboa-2)

Linked pathways:
Glycolysis via Dihydroxyacetone phosphate

Proteins:
Probable glycerol-3-phosphate dehydrogenase 2 (gpdh-2, P34517); O-acyltransferase (mboa-2, Q9NCE1); LiPIN (Mammalian lipodystrophy associated) homolog (lpin-1, Q9XXT5); Putative 1-acyl-sn-glycerol-3-phosphate acyltransferase acl-1 (acl-1, Q93841); Probable glycerol-3-phosphate acyltransferase, mitochondrial (acl-6, Q22949)

Metabolites:
Arachidonyl-CoA; Coenzyme A; DG(18:3(9Z,12Z,15Z)/20:4(5Z,8Z,11Z,14Z)/0:0); Dihydroxyacetone phosphate; Glycerol 3-phosphate; Hydrogen Ion; LPA(18:3(9Z,12Z,15Z)/0:0); NAD; NADH; PA(18:3(9Z,12Z,15Z)/20:4(5Z,8Z,11Z,14Z)); Phosphate; TG(18:3(9Z,12Z,15Z)/20:4(5Z,8Z,11Z,14Z)/20:4(5Z,8Z,11Z,14Z)); Water; alpha-Linolenoyl-CoA

Description:
A triglyceride (TG, triacylglycerol, TAG, or triacylglyceride) is an ester derived from glycerol and three fatty acids. Triglycerides are the main constituents of body fat in humans and other animals, as well as vegetable fat (Wikipedia). De novo biosynthesis of triglycerides is also known as the phosphatidic acid pathway. All membrane-localized enzymes are coloured dark green in the image. First, dihydroxyacetone phosphate (or glycerone phosphate) from glycolysis is used by the cytoplasmic enzyme glycerol-3-phosphate dehydrogenase [NAD(+)] to synthesize sn-glycerol 3-phosphate. Second, the mitochondrial outer membrane enzyme glycerol-3-phosphate acyltransferase esterifies an acyl-group to the sn-1 position of sn-glycerol 3-phosphate to form 1-acyl-sn-glycerol 3-phosphate (lysophosphatidic acid or LPA). The next three steps are localized to the endoplasmic reticulum membrane. The enzyme 1-acyl-sn-glycerol-3-phosphate acyltransferase converts LPA into phosphatidic acid (1,2-diacyl-sn-glycerol 3-phosphate) by esterifying an acyl-group to the sn-2 position of the glycerol backbone. Next, phosphatidate phosphatase catalyzes the conversion of phosphatidic acid into diacylglycerol. Last, the enzyme diacylglycerol O-acyltransferase synthesizes triacylglycerol from diacylglycerol and a fatty acyl-CoA.

Pathway: De Novo Triacylglycerol Biosynthesis TG(18:3(9Z,12Z,15Z)/20:4(5Z,8Z,11Z,14Z)/20:4(5Z,8Z,11Z,14Z)) (SMP0086342, PW087361)